# Carotenoid biosynthesis - Bacillus subtilis subsp. subtilis 6051-HGW
KEGG pathway bsh00906
Organism: Bacillus subtilis subsp. subtilis 6051-HGW (Prokaryotes > Bacteria > Bacilli > Bacillus)
The steps and any description are KEGG's general ones. This genome's genes are matched to them by orthology.
Class: Metabolism > Metabolism of terpenoids and polyketides

[Reactions]
Geranylgeranyl diphosphate => Prephytoene diphosphate. 2 Geranylgeranyl diphosphate <=> Diphosphate + Prephytoene diphosphate (R02065, EC 2.5.1.32). Catalysed by 15-cis-phytoene synthase: yisP (BSU6051_10810).
Prephytoene diphosphate => 15-cis-Phytoene. Prephytoene diphosphate <=> Diphosphate + 15-cis-Phytoene (R04218, EC 2.5.1.32). Catalysed by 15-cis-phytoene synthase: yisP.
Prephytoene diphosphate => 15-cis-Phytoene. Prephytoene diphosphate <=> all-trans-Phytoene + Diphosphate (R07270, EC 2.5.1.32). Catalysed by 15-cis-phytoene synthase: yisP.
